Pathway: Sulfur cycle - Pyrococcus woesei
KEGG pathway pwe01320
Organism: Pyrococcus woesei (Prokaryotes > Archaea > Methanobacteriota > Pyrococcus)
Projected from a reference pathway through KEGG orthologs, so not all of it need apply to this organism.
Only part of this genome's gene assignments is listed here.
Class: Pathway map

Sulfur is one of the six most common chemical elements CHNOPS that constitute living organisms. This map shows a biogeochemical cycle of sulfur compounds and how different microorganisms are responsible for chemical transformations under different environments including atmospheric, hydrospheric and lithospheric environments. Details of chemical reactions and responsible enzymes are shown in map00920 for Sulfur metabolism. Here chemical transformations are represented by KEGG modules, including sulfur reduction from elemental sulfur to hydrogen sulfide by sulfur-reducing bacteria and archaea, sulfide oxidation from hydrogen sulfide to elemental sulfur by sulfur-oxidizing phototrophs, sulfur oxidataion from thiosulfate to sulfate by sulfur-oxidizing chemotrophs, dissimilatory sulfate reduction by sulfate-reducing bacteria and archaea, and assimilatory sulfate reduction by both prokaryotes and eukaryotes excluding animals.

Reactions
Links Hydrogen sulfide and Sulfur. Hydrogen sulfide + NAD+ <=> Sulfur + NADH + H+ (R10419, EC 1.8.1.18). Catalysed by CoA-dependent NAD(P)H sulfur oxidoreductase: cdr (ACMFNG_08585).
Links Hydrogen sulfide and Sulfur. Hydrogen sulfide + NADP+ <=> Sulfur + NADPH + H+ (R10438, EC 1.8.1.18). Catalysed by CoA-dependent NAD(P)H sulfur oxidoreductase: cdr.

Modules complete in this genome
Sulfur reduction, sulfur => sulfide (M00986)
